De Novo Triacylglycerol Biosynthesis TG(8:0/13:0/a-13:0) (SMP0110083, PW111126)

Organism: Bos taurus
Category: Metabolic

Description
A triglyceride (TG, triacylglycerol, TAG, or triacylglyceride) is an ester derived from glycerol and three fatty acids. Triglycerides are the main constituents of body fat in humans and other animals, as well as vegetable fat. They are also present in the blood to enable the bidirectional transference of adipose fat and blood glucose from the liver, and are a major component of human skin oils (Wikipedia). De novo biosynthesis of triglycerides is also known as the phosphatidic acid pathway, and it is mainly associated with the liver and adipose tissue. All membrane-localized enzymes are coloured dark green in the image. First, dihydroxyacetone phosphate (or glycerone phosphate) from glycolysis is used by the cytosolic enzyme glycerol-3-phosphate dehydrogenase [NAD(+)] to synthesize sn-glycerol 3-phosphate. Second, the mitochondrial outer membrane enzyme glycerol-3-phosphate acyltransferase esterifies an acyl-group to the sn-1 position of sn-glycerol 3-phosphate to form 1-acyl-sn-glycerol 3-phosphate (lysophosphatidic acid or LPA). The next three steps are localized to the endoplasmic reticulum membrane. The enzyme 1-acyl-sn-glycerol-3-phosphate acyltransferase converts LPA into phosphatidic acid (1,2-diacyl-sn-glycerol 3-phosphate) by esterifying an acyl-group to the sn-2 position of the glycerol backbone. Next, magnesium-dependent phosphatidate phosphatase catalyzes the conversion of phosphatidic acid into diacylglycerol. Last, the enzyme diacylglycerol O-acyltransferase synthesizes triacylglycerol from diacylglycerol and a fatty acyl-CoA.

Proteins
Glycerol-3-phosphate dehydrogenase [NAD(+)], cytoplasmic (GPD1, Q5EA88); Dihydroxyacetone phosphate acyltransferase (GNPAT, A4IF87); Lipin 1 (LPIN1, E1BPE8); Diacylglycerol O-acyltransferase 1 (DGAT1, Q8MK44); 1-acyl-sn-glycerol-3-phosphate acyltransferase alpha (AGPAT1, Q95JH2)

Metabolites
Anteisotridecanoyl-CoA; Coenzyme A; DG(8:0/13:0/0:0); Dihydroxyacetone phosphate; Glycerol 3-phosphate; Hydrogen Ion; LPA(8:0/0:0); NAD; NADH; Octanoyl-CoA; PA(8:0/13:0); Phosphate; TG(8:0/13:0/a-13:0); Tridecanoyl-CoA; Water

Steps
1. NADH + Dihydroxyacetone phosphate + Hydrogen Ion => NAD + Glycerol 3-phosphate; catalysed by Glycerol-3-phosphate dehydrogenase [NAD(+)], cytoplasmic (GPD1)
2. Octanoyl-CoA + Glycerol 3-phosphate => Coenzyme A + LPA(8:0/0:0); catalysed by Dihydroxyacetone phosphate acyltransferase (GNPAT)
3. Transport: LPA(8:0/0:0) [Mitochondrial Outer Membrane] => LPA(8:0/0:0) [Endoplasmic Reticulum Membrane]
4. LPA(8:0/0:0) + Tridecanoyl-CoA => Coenzyme A + PA(8:0/13:0); catalysed by 1-acyl-sn-glycerol-3-phosphate acyltransferase alpha (AGPAT1)
5. Water + PA(8:0/13:0) => DG(8:0/13:0/0:0) + Phosphate; catalysed by Lipin 1 (LPIN1)
6. Anteisotridecanoyl-CoA + DG(8:0/13:0/0:0) => Coenzyme A + TG(8:0/13:0/a-13:0); catalysed by Diacylglycerol O-acyltransferase 1 (DGAT1)

Linked pathways
Glycolysis via Dihydroxyacetone phosphate